Cecum.out.p_ctg.gfa.seq.fa.len.linear.fa.bin.852 (ParkinsonLab/ChickenGIT_modeling): poly(glycerol phosphate) wall teichoic acid biosynthesis
Organism: an organism or community that the file does not name
4 reactions and 8 genes.

1. ATP phosphohydrolase (protein-secreting) (rxn00062_c0), EC 7.1.2.2, 3.6.3.14
   H2O + ATP => ADP + Phosphate + H+  (cytosol)
   Genes: (sequence_2_272989_274431 and sequence_2_275389_276771) or sequence_2_383172_383762 or sequence_2_597369_595606 or sequence_3_84437_83724 or sequence_3_90634_92346 or sequence_5_17163_18941 or sequence_9_80205_78724

2. Teichoic acid (unsubstituted) export (rxn10194_c0), EC 7.5.2.4, 3.6.3.40
   Prenol-45n teichoic acid + Peptidoglycan polymer (n-1 subunits) <=> H+ + Undecaprenylphosphate + glycerol teichoic acid (n=45), linked, unsubstituted  (cytosol)
   Genes: sequence_3_84437_83724

3. Teichoic acid (glucose substituted) export (rxn10195_c0), EC 7.5.2.4, 3.6.3.40
   Peptidoglycan polymer (n-1 subunits) + Prenol-45n teichoic acid-glucose substituted <=> H+ + Undecaprenylphosphate + glycerol teichoic acid (n=45), linked, glucose substituted  (cytosol)
   Genes: sequence_3_84437_83724

4. Teichoic acid (D-alanine substituted) export (rxn10196_c0), EC 7.5.2.4, 3.6.3.40
   Peptidoglycan polymer (n-1 subunits) + Prenol-45n teichoic acid-alanine substituted <=> H+ + Undecaprenylphosphate + glycerol teichoic acid (n=45), linked, D-ala substituted  (cytosol)
   Genes: sequence_3_84437_83724